Cardiolipin Biosynthesis CL(20:3(5Z,8Z,11Z)/20:3(5Z,8Z,11Z)/18:2(9Z,12Z)/18:2(9Z,12Z)) (SMP0095042, PW096063)

Organism: Rattus norvegicus
Category: Metabolite Pathway / Metabolic

Description
Cardiolipin (CL) is an important component of the inner mitochondrial membrane where it constitutes about 20% of the total lipid composition. It is essential for the optimal function of numerous enzymes that are involved in mitochondrial energy metabolism (Wikipedia). Cardiolipin biosynthesis occurs mainly in the mitochondria, but there also exists an alternative synthesis route for CDP-diacylglycerol that takes place in the endoplasmic reticulum. This second route may supplement this pathway. All membrane-localized enzymes are coloured dark green in the image. First, dihydroxyacetone phosphate (or glycerone phosphate) from glycolysis is used by the cytosolic enzyme glycerol-3-phosphate dehydrogenase [NAD(+)] to synthesize sn-glycerol 3-phosphate. Second, the mitochondrial outer membrane enzyme glycerol-3-phosphate acyltransferase esterifies an acyl-group to the sn-1 position of sn-glycerol 3-phosphate to form 1-acyl-sn-glycerol 3-phosphate (lysophosphatidic acid or LPA). Third, the enzyme 1-acyl-sn-glycerol-3-phosphate acyltransferase converts LPA into phosphatidic acid (PA or 1,2-diacyl-sn-glycerol 3-phosphate) by esterifying an acyl-group to the sn-2 position of the glycerol backbone. PA is then transferred to the inner mitochondrial membrane to continue cardiolipin synthesis. Fourth, magnesium-dependent phosphatidate cytidylyltransferase catalyzes the conversion of PA into CDP-diacylglycerol. Fifth, CDP-diacylglycerol--glycerol-3-phosphate 3-phosphatidyltransferase synthesizes phosphatidylglycerophosphate (PGP). Sixth, phosphatidylglycerophosphatase and protein-tyrosine phosphatase dephosphorylates PGP to form phosphatidylglycerol (PG). Last, cardiolipin synthase catalyzes the synthesis of cardiolipin by transferring a phosphatidyl group from a second CDP-diacylglycerol to PG. It requires a divalent metal cation cofactor.

Proteins
Phosphatidate cytidylyltransferase (Cds2, G3V8W2); Phosphatidylglycerophosphatase and protein-tyrosine phosphatase 1 (Ptpmt1, G3V7B6); CDP-diacylglycerol--glycerol-3-phosphate 3-phosphatidyltransferase (Pgs1, D4A5W8); Cardiolipin synthase (CMP-forming) (Crls1, Q5U2V5); Glycerol-3-phosphate dehydrogenase [NAD(+)] (Gpd1l, D3ZAP9); Glycerol-3-phosphate acyltransferase 2, mitochondrial (Gpat2, D3ZI76); 1-acylglycerol-3-phosphate O-acyltransferase 1

Metabolites
CDP-DG(18:2(9Z,12Z)/18:2(9Z,12Z)); CDP-DG(20:3(5Z,8Z,11Z)/20:3(5Z,8Z,11Z)); CL(20:3(5Z,8Z,11Z)/20:3(5Z,8Z,11Z)/18:2(9Z,12Z)/18:2(9Z,12Z)); Coenzyme A; Cytidine monophosphate; Cytidine triphosphate; Dihydroxyacetone phosphate; Glycerol 3-phosphate; Hydrogen Ion; LPA(20:3(5Z,8Z,11Z)/0:0); Meadoyl-CoA; NAD; NADH; PA(20:3(5Z,8Z,11Z)/20:3(5Z,8Z,11Z)); PG(20:3(5Z,8Z,11Z)/20:3(5Z,8Z,11Z)); PGP(20:3(5Z,8Z,11Z)/20:3(5Z,8Z,11Z)); Phosphate; Pyrophosphate; Water

Steps
1. NADH + Dihydroxyacetone phosphate + Hydrogen Ion => NAD + Glycerol 3-phosphate; enzyme: Glycerol-3-phosphate dehydrogenase [NAD(+)], cytoplasmic (Gpd1l)
2. Meadoyl-CoA + Glycerol 3-phosphate => Coenzyme A + LPA(20:3(5Z,8Z,11Z)/0:0); enzyme: Glycerol-3-phosphate acyltransferase 2, mitochondrial (Gpat2)
3. Meadoyl-CoA + LPA(20:3(5Z,8Z,11Z)/0:0) => Coenzyme A + PA(20:3(5Z,8Z,11Z)/20:3(5Z,8Z,11Z)); enzyme: 1-acylglycerol-3-phosphate O-acyltransferase 1
4. Transport: PA(20:3(5Z,8Z,11Z)/20:3(5Z,8Z,11Z)) [Mitochondrial Outer Membrane] => PA(20:3(5Z,8Z,11Z)/20:3(5Z,8Z,11Z)) [Mitochondrial Inner Membrane]
5. PA(20:3(5Z,8Z,11Z)/20:3(5Z,8Z,11Z)) + Cytidine triphosphate => CDP-DG(20:3(5Z,8Z,11Z)/20:3(5Z,8Z,11Z)) + Pyrophosphate; enzyme: Phosphatidate cytidylyltransferase (Cds2); EC 2.7.7.41
6. CDP-DG(20:3(5Z,8Z,11Z)/20:3(5Z,8Z,11Z)) + Glycerol 3-phosphate => Cytidine monophosphate + PGP(20:3(5Z,8Z,11Z)/20:3(5Z,8Z,11Z)); enzyme: CDP-diacylglycerol--glycerol-3-phosphate 3-phosphatidyltransferase (Pgs1); EC 2.7.8.5
7. Water + PGP(20:3(5Z,8Z,11Z)/20:3(5Z,8Z,11Z)) => PG(20:3(5Z,8Z,11Z)/20:3(5Z,8Z,11Z)) + Phosphate; enzyme: Phosphatidylglycerophosphatase and protein-tyrosine phosphatase 1 (Ptpmt1)
8. PG(20:3(5Z,8Z,11Z)/20:3(5Z,8Z,11Z)) + CDP-DG(18:2(9Z,12Z)/18:2(9Z,12Z)) => Cytidine monophosphate + CL(20:3(5Z,8Z,11Z)/20:3(5Z,8Z,11Z)/18:2(9Z,12Z)/18:2(9Z,12Z)); enzyme: Cardiolipin synthase (CMP-forming) (Crls1)

Linked pathways
Glycolysis via Dihydroxyacetone phosphate

References
PMID 15057822, PMID 22673903, PMID 15489334, PMID 15632090